beta-Lactam resistance - Bacillus thuringiensis serovar chinensis CT-43
KEGG pathway btc01501
Organism: Bacillus thuringiensis serovar chinensis CT-43 (Prokaryotes > Bacteria > Bacilli > Bacillus)
Projected from a reference pathway through KEGG orthologs, so not all of it need apply to this organism.
Class: Human Diseases > Drug resistance: antimicrobial

The beta-lactam antibiotics are the most widely used group of antibiotics, which exert their effect by interfering with the structural crosslinking of peptidoglycans in bacterial cell walls. Over the past decades, a rapid increase in the number of beta-lactam-resistant clinical isolates is observed. Bacterial resistance to beta-lactam antibiotics can be achieved by any of the following strategies: producing inactivating enzymes called beta-lactamases, altering the beta-lactam targets of penicillin-binding proteins (PBPs), reducing transport of beta-lactams into the periplasmic space via changes in porins, and using the mechanisms for exclusion of beta-lactams by way of efflux pumps. Resistance may result from intrinsic properties of organisms, through gene mutations, and through plasmid- and transposon-specified genes.

Interactions and regulation (reference wiring, genes placed by orthology)
  bla1/CT43_CH3160 [penP] inhibits beta-Lactam antibiotics.
  beta-Lactam antibiotics inhibits CT43_CH1476 [mrcA]/CT43_CH2245 [mrcA], pbpF/CT43_CH1383 [pbp2A] and CT43_CH1909 [abcA].
  beta-Lactam antibiotics indirectly activates CT43_CH0178 [oppA] group (CT43_CH0178 [oppA], CT43_CH0181 [oppA], CT43_CH1116 [oppA], CT43_CH1730 [oppA], CT43_CH1982 [oppA], CT43_CH2843 [oppA], CT43_CH3529 [oppA], CT43_CH3532 [oppA], CT43_CH3533 [oppA], CT43_P281048 [oppA], CT43_CH1117 [oppB], CT43_CH1118 [oppC], CT43_CH1119 [oppD], CT43_CH1120 [oppF]).
  beta-Lactam antibiotics activates CT43_CH1029 [blaR1].
  CT43_CH1029 [blaR1] inhibits CT43_CH1028 [blaI].
  CT43_CH1028 [blaI] represses expression of bla1/CT43_CH3160 [penP].
  CT43_CH3376 [bla2] inhibits beta-Lactam antibiotics.

Genes
  CT43_CH0178: oligopeptide-binding protein oppA [K15580]
  CT43_CH0181: oligopeptide-binding protein oppA [K15580]
  CT43_CH1116: oligopeptide-binding protein oppA [K15580]
  CT43_CH1730: oligopeptide-binding protein oppA [K15580]
  CT43_CH1982: oligopeptide-binding protein oppA [K15580]
  CT43_CH2843: oligopeptide-binding protein oppA [K15580]
  CT43_CH3529: oligopeptide-binding protein oppA [K15580]
  CT43_CH3532: oligopeptide-binding protein oppA [K15580]
  CT43_CH3533: oligopeptide-binding protein oppA [K15580]
  CT43_P281048: Oligopeptide transporter, periplasmic-binding protein [K15580]
  CT43_CH1117: oligopeptide transport system permease protein oppB [K15581]
  CT43_CH1118: oligopeptide transport system permease protein oppC [K15582]
  CT43_CH1119: oligopeptide transport ATP-binding protein oppD [K15583]
  CT43_CH1120: oligopeptide transport ATP-binding protein oppF [K10823]
  CT43_CH1029: methicillin resistance mecR1 protein [K02172]
  CT43_CH1028: Beta-lactamase repressor [K02171]
  bla1 (CT43_CH2458): Beta-lactamase [K17836; EC 3.5.2.6]
  CT43_CH3160: Beta-lactamase [K17836; EC 3.5.2.6]
  CT43_CH1909: multidrug ABC transporter [K18104; EC 7.6.2.2]
  CT43_CH1476: multimodular [K05366; EC 2.4.99.28, 3.4.16.4]
  CT43_CH2245: multimodular [K05366; EC 2.4.99.28, 3.4.16.4]
  pbpF (CT43_CH1020): multimodular [K12555; EC 2.4.99.28, 3.4.16.4]
  CT43_CH1383: multimodular [K12555; EC 2.4.99.28, 3.4.16.4]
  CT43_CH3376: Beta-lactamase, type II [K17837; EC 3.5.2.6]

Modules complete in this genome
  beta-Lactam resistance, Bla system (M00627)

Related pathways
  Peptidoglycan biosynthesis
